Mycoplasmoidaceae_MAG_01__testmultiplegenomes_RAST_fbamodel_SEED_model (TheMEMOLab/SalmonMicrobialGenomeAtlas_SMGA): Streptomycin biosynthesis
Organism: an organism or community that the file does not name
4 reactions.
The model file names no subsystems; reactions are grouped by the subsystem or pathway that their identifiers have in BiGG, VMH, KEGG or MetaCyc, so a group may be only a fragment of its pathway.

1. dTTP:alpha-D-glucose-1-phosphate thymidylyltransferase (rxn01675_c0), EC 2.7.7.24
   TTP + Glucose-1-phosphate -> PPi + dTDPglucose  (cytosol_0)
   Genes: unknown gene

2. dTDPglucose 4,6-hydro-lyase (rxn01997_c0), EC 4.2.1.46
   dTDPglucose -> H2O + dTDP-4-oxo-6-deoxy-D-glucose  (cytosol_0)
   Genes: unknown gene

3. dTDP-4-dehydro-6-deoxy-D-glucose 3,5-epimerase (rxn02000_c0), EC 5.1.3.13
   dTDP-4-oxo-6-deoxy-D-glucose -> dTDP-4-oxo-L-rhamnose  (cytosol_0)
   Genes: unknown gene

4. dTDP-6-deoxy-L-mannose:NADP+ 4-oxidoreductase (rxn02003_c0), EC 1.1.1.133
   dTDP-4-oxo-L-rhamnose + H+ + NADPH -> NADP + dTDP-rhamnose  (cytosol_0)
   Genes: unknown gene